Reactions with no subsystem in Achromobacter xylosoxidans
Subsystem of Achromobacter xylosoxidans GCA_016728825.1 (cristalzucsd/Achromobacter_xylosoxidans), a genome-scale metabolic model of Achromobacter xylosoxidans. It holds 19 reactions and 9 genes.

1. Superoxide dismutase, EC 1.15.1.1
   2 H+ + 2 Superoxide anion => O2 + Hydrogen peroxide  (periplasm)
   Genes: G_QQV12593__46__1 [QQV12593.1] or G_QQV12593__46__1 [QQV12593.1] or G_QQV13054__46__1 [QQV13054.1] or G_QQV14400__46__1 [QQV14400.1]

2. DsbC:glutathione thiotransferase
   Protein disulfide isomerase II (oxidized) + 2 Reduced glutathione => Protein disulfide isomerase II (reduced) + Oxidized glutathione  (periplasm)
   Genes: G_QQV15439__46__1 [QQV15439.1]

3. Aminopeptidase
   H2O + L alanylglycine <=> L-Alanine + Glycine  (cytoplasm)

4. E. coli biomass objective function (iML1515) - core - with 75.37 GAM estimate
   0.000714625 10-Formyltetrahydrofolate [cytoplasm] + 0.000714625 Pyridoxal 5'-phosphate [cytoplasm] + 0.000492846 Two disacharide linked murein units, tripeptide crosslinked tetrapeptide (A2pm->D-ala) (middle of chain) [periplasm] + 0.192098 L-Threonine [cytoplasm] + 0.000714625 Reduced glutathione [cytoplasm] + 0.000714625 Thiamine diphosphate [cytoplasm] + 0.000255337 Nickel [cytoplasm] + 0.000546247 Manganese [cytoplasm] + 2.24322e-05 Molybdopterin guanine dinucleotide [cytoplasm] + 0.000714625 Siroheme [cytoplasm] + 0.279582 L-Serine [cytoplasm] + 0.176177 CTP [cytoplasm] + 0.000894083 Acetyl-CoA [cytoplasm] + 0.237993 L-Arginine [cytoplasm] + 0.315858 L-Aspartate [cytoplasm] + 0.00109567 Two linked disacharide tripeptide murein units (uncrosslinked, middle of chain) [periplasm] + 0.000714625 5-Methyltetrahydrofolate [cytoplasm] + 0.00586762 NAD+ [cytoplasm] + 0.00685773 Magnesium [cytoplasm] + 0.438244 L-Methionine [cytoplasm] + 0.010287 Ammonium [cytoplasm] + 0.000714625 Chorismate [cytoplasm] + 0.000269566 Zinc [cytoplasm] + 0.000714625 Ubiquinol-8 [cytoplasm] + 0.550902 L-Tyrosine [cytoplasm] + 0.0116256 L-Cysteine [cytoplasm] + 0.000714625 S-Adenosyl-L-methionine [cytoplasm] + 0.280834 L-Tryptophan [cytoplasm] + 0.111063 L-Lysine [cytoplasm] + 75.4606 ATP [cytoplasm] + 0.000714625 5,6,7,8-Tetrahydrofolate [cytoplasm] + 0.0197853 DTTP [cytoplasm] + 0.126409 Phosphatidylethanolamine (dihexadecanoyl, n-C16:0) [periplasm] + 0.0303372 Phosphatidylglycerol (dihexadecanoyl, n-C16:0) [periplasm] + 0.302691 Glycogen [cytoplasm] + 0.0417704 DCTP [cytoplasm] + 0.00842653 Cardiolipin (tetrahexadecanoyl, n-C16:0) [periplasm] + 0.000282021 Cardiolipin (tetraoctadec-11-enoyl, n-C18:1) [periplasm] + 0.00423127 Phosphatidylethanolamine (dioctadec-11-enoyl, n-C18:1) [periplasm] + 1.97629e-05 Co2+ [cytoplasm] + 0.0834495 UTP [cytoplasm] + 0.154303 Potassium [cytoplasm] + 0.00530832 Fe2+ [cytoplasm] + 0.0197611 DATP [cytoplasm] + 0.00143246 NADP+ [cytoplasm] + 0.169985 L-Glutamate [cytoplasm] + 0.385286 L-Isoleucine [cytoplasm] + 0.000714625 Heme O [cytoplasm] + 0.00438347 Two linked disacharide tetrapeptide murein units (uncrosslinked, middle of chain) [periplasm] + 0.0839953 L-Glutamine [cytoplasm] + 0.00101551 Phosphatidylglycerol (dioctadec-11-enoyl, n-C18:1) [periplasm] + 0.00617235 Iron (Fe3+) [cytoplasm] + 2.24322e-05 Molybdopterin cytosine dinucleotide [cytoplasm] + 0.166992 L-Alanine [cytoplasm] + 0.537977 L-Phenylalanine [cytoplasm] + 0.000714625 5,10-Methylenetetrahydrofolate [cytoplasm] + 0.000560476 Copper [cytoplasm] + 0.000176253 Undecaprenyl diphosphate [cytoplasm] + 0.0152015 KDO(2)-lipid IV(A) [extracellular] + 70.457 H2O [cytoplasm] + 0.00411464 Calcium [cytoplasm] + 0.0813022 Glycine [cytoplasm] + 9.93425e-05 Malonyl CoA [cytoplasm] + 0.00443805 Two disacharide linked murein units, tetrapeptide corsslinked tetrapeptide (A2pm->D-ala) (middle of chain) [periplasm] + 0.00411464 Chloride [cytoplasm] + 0.00802618 Phosphatidylethanolamine (dihexadec-9enoyl, n-C16:1) [periplasm] + 0.00822014 L-Histidine [cytoplasm] + 2.05534e-05 [2Fe-2S] iron-sulfur cluster [cytoplasm] + 0.000714625 Riboflavin [cytoplasm] + 0.00192628 Phosphatidylglycerol (dihexadec-9-enoyl, n-C16:1) [periplasm] + 0.00342926 Sulfate [cytoplasm] + 0.106617 Putrescine [cytoplasm] + 0.17603 GTP [cytoplasm] + 6.4092e-06 Biotin [cytoplasm] + 0.000714625 Protoheme [cytoplasm] + 0.00107354 NADPH [cytoplasm] + 0.241178 L-Valine [cytoplasm] + 0.319096 L-Proline [cytoplasm] + 5.53361e-06 Molybdate [cytoplasm] + 0.000205534 [4Fe-4S] iron-sulfur cluster [cytoplasm] + 0.000144207 NADH [cytoplasm] + 0.00184585 CoA [cytoplasm] + 0.192098 L-Asparagine [cytoplasm] + 0.315858 L-Leucine [cytoplasm] + 0.00054824 Three disacharide linked murein units (tetrapeptide crosslinked tetrapeptide (A2pm->D-ala) & tetrapeptide corsslinked tetrapeptide (A2pm->D-ala)) (middle of chain) [periplasm] + 0.0417354 DGTP [cytoplasm] + 0.000714625 FAD [cytoplasm] + 0.000314051 Succinyl-CoA [cytoplasm] + 0.000535079 Cardiolipin (tetrahexadec-9-enoyl, n-C16:1) [periplasm] => 75.3772 H+ [cytoplasm] + 75.3772 ADP [cytoplasm] + 75.3741 Phosphate [cytoplasm] + 0.642056 Diphosphate [cytoplasm]

5. Aminopeptidase
   H2O + Ala Gln <=> L-Glutamine + L-Alanine  (cytoplasm)

6. Aminopeptidase
   H2O + Ala L glu L <=> L-Glutamate + L-Alanine  (cytoplasm)

7. Aminopeptidase
   H2O + Ala His <=> L-Alanine + L-Histidine  (cytoplasm)

8. Aminopeptidase
   H2O + Ala Leu <=> L-Alanine + L-Leucine  (cytoplasm)

9. Aminopeptidase
   H2O + Ala L Thr L <=> L-Threonine + L-Alanine  (cytoplasm)

10. Aminopeptidase
   H2O + Met L ala L <=> L-Methionine + L-Alanine  (cytoplasm)

11. E. coli biomass objective function (iML1515) - WT - with 75.37 GAM estimate
   0.000223 10-Formyltetrahydrofolate [cytoplasm] + 0.000223 Pyridoxal 5'-phosphate [cytoplasm] + 0.000605 Two disacharide linked murein units, tripeptide crosslinked tetrapeptide (A2pm->D-ala) (middle of chain) [periplasm] + 0.246506 L-Threonine [cytoplasm] + 0.000223 Adenosylcobalamin [cytoplasm] + 0.000223 Reduced glutathione [cytoplasm] + 0.000223 Thiamine diphosphate [cytoplasm] + 0.000307 Nickel [cytoplasm] + 0.000658 Manganese [cytoplasm] + 7e-06 Molybdopterin guanine dinucleotide [cytoplasm] + 0.000223 Siroheme [cytoplasm] + 0.209684 L-Serine [cytoplasm] + 0.129799 CTP [cytoplasm] + 0.000279 Acetyl-CoA [cytoplasm] + 0.28742 L-Arginine [cytoplasm] + 0.234232 L-Aspartate [cytoplasm] + 0.001345 Two linked disacharide tripeptide murein units (uncrosslinked, middle of chain) [periplasm] + 0.000223 5-Methyltetrahydrofolate [cytoplasm] + 0.001787 NAD+ [cytoplasm] + 0.008253 Magnesium [cytoplasm] + 0.149336 L-Methionine [cytoplasm] + 0.012379 Ammonium [cytoplasm] + 0.000223 Chorismate [cytoplasm] + 0.000324 Zinc [cytoplasm] + 0.000223 Ubiquinol-8 [cytoplasm] + 0.133993 L-Tyrosine [cytoplasm] + 0.088988 L-Cysteine [cytoplasm] + 0.000223 S-Adenosyl-L-methionine [cytoplasm] + 0.055234 L-Tryptophan [cytoplasm] + 0.333448 L-Lysine [cytoplasm] + 75.5522 ATP [cytoplasm] + 0.000223 5,6,7,8-Tetrahydrofolate [cytoplasm] + 0.024805 DTTP [cytoplasm] + 0.044164 Phosphatidylethanolamine (dihexadecanoyl, n-C16:0) [periplasm] + 0.010599 Phosphatidylglycerol (dihexadecanoyl, n-C16:0) [periplasm] + 0.154187 Glycogen [cytoplasm] + 0.025612 DCTP [cytoplasm] + 0.002944 Cardiolipin (tetrahexadecanoyl, n-C16:0) [periplasm] + 0.00118 Cardiolipin (tetraoctadec-11-enoyl, n-C18:1) [periplasm] + 0.008151 Core oligosaccharide lipid A [extracellular] + 0.017704 Phosphatidylethanolamine (dioctadec-11-enoyl, n-C18:1) [periplasm] + 2.4e-05 Co2+ [cytoplasm] + 0.140101 UTP [cytoplasm] + 0.18569 Potassium [cytoplasm] + 0.006388 Fe2+ [cytoplasm] + 0.024805 DATP [cytoplasm] + 0.000112 NADP+ [cytoplasm] + 0.255712 L-Glutamate [cytoplasm] + 0.006744 Spermidine [cytoplasm] + 0.282306 L-Isoleucine [cytoplasm] + 0.000223 Heme O [cytoplasm] + 0.005381 Two linked disacharide tetrapeptide murein units (uncrosslinked, middle of chain) [periplasm] + 0.255712 L-Glutamine [cytoplasm] + 0.004249 Phosphatidylglycerol (dioctadec-11-enoyl, n-C18:1) [periplasm] + 0.007428 Iron (Fe3+) [cytoplasm] + 7e-06 Molybdopterin cytosine dinucleotide [cytoplasm] + 0.499149 L-Alanine [cytoplasm] + 0.180021 L-Phenylalanine [cytoplasm] + 0.000223 5,10-Methylenetetrahydrofolate [cytoplasm] + 0.000223 2-Demethylmenaquinol 8 [cytoplasm] + 0.000674 Copper [cytoplasm] + 3e-06 Lipoate (protein bound) [cytoplasm] + 5.5e-05 Undecaprenyl diphosphate [cytoplasm] + 70.0288 H2O [cytoplasm] + 0.004952 Calcium [cytoplasm] + 0.595297 Glycine [cytoplasm] + 3.1e-05 Malonyl CoA [cytoplasm] + 0.005448 Two disacharide linked murein units, tetrapeptide corsslinked tetrapeptide (A2pm->D-ala) (middle of chain) [periplasm] + 0.000223 Menaquinol 8 [cytoplasm] + 0.004952 Chloride [cytoplasm] + 0.03435 Phosphatidylethanolamine (dihexadec-9enoyl, n-C16:1) [periplasm] + 0.092056 L-Histidine [cytoplasm] + 2.5e-05 [2Fe-2S] iron-sulfur cluster [cytoplasm] + 0.000223 Riboflavin [cytoplasm] + 0.008244 Phosphatidylglycerol (dihexadec-9-enoyl, n-C16:1) [periplasm] + 0.004126 Sulfate [cytoplasm] + 0.03327 Putrescine [cytoplasm] + 0.209121 GTP [cytoplasm] + 2e-06 Biotin [cytoplasm] + 0.000223 Protoheme [cytoplasm] + 0.000335 NADPH [cytoplasm] + 0.411184 L-Valine [cytoplasm] + 0.214798 L-Proline [cytoplasm] + 7e-06 Molybdate [cytoplasm] + 0.000248 [4Fe-4S] iron-sulfur cluster [cytoplasm] + 4.5e-05 NADH [cytoplasm] + 0.000168 CoA [cytoplasm] + 0.234232 L-Asparagine [cytoplasm] + 0.437778 L-Leucine [cytoplasm] + 0.000223 Enterochelin [cytoplasm] + 0.000673 Three disacharide linked murein units (tetrapeptide crosslinked tetrapeptide (A2pm->D-ala) & tetrapeptide corsslinked tetrapeptide (A2pm->D-ala)) (middle of chain) [periplasm] + 0.025612 DGTP [cytoplasm] + 0.000223 FAD [cytoplasm] + 9.8e-05 Succinyl-CoA [cytoplasm] + 0.00229 Cardiolipin (tetrahexadec-9-enoyl, n-C16:1) [periplasm] => 75.3772 H+ [cytoplasm] + 75.3772 ADP [cytoplasm] + 75.3732 Phosphate [cytoplasm] + 0.749831 Diphosphate [cytoplasm]

12. Aminopeptidase
   H2O + Gly Met <=> L-Methionine + Glycine  (cytoplasm)

13. Aminopeptidase
   H2O + Gly Gln <=> L-Glutamine + Glycine  (cytoplasm)

14. Glutaredoxin reductase, EC 1.8.4.2
   2 Reduced glutathione + Glutaredoxin (oxidized) => Glutaredoxin (reduced) + Oxidized glutathione  (cytoplasm)
   Genes: G_QQV14989__46__1 [QQV14989.1]

15. DsbD reductase
   Fused thiol:disulfide interchange protein (oxidized) + Reduced thioredoxin => Fused thiol:disulfide interchange protein (reduced) + Oxidized thioredoxin  (cytoplasm)
   Genes: G_QQV17155__46__1 [QQV17155.1] and G_QQV14989__46__1 [QQV14989.1]

16. NADH peroxidase, EC 1.11.1.1
   H+ + Hydrogen peroxide + NADH => NAD+ + 2 H2O  (cytoplasm)
   Genes: G_QQV14006__46__1 [QQV14006.1]

17. DsbG:glutathione thiotransferase
   Periplasmic disulfide isomerase/thiol-disulphide oxidase (oxidized) + 2 Reduced glutathione => Oxidized glutathione + Periplasmic disulfide isomerase/thiol-disulphide oxidase (reduced)  (periplasm)
   Genes: G_QQV14243__46__1 [QQV14243.1]

18. Pyruvate oximation
   Pyruvate + H+ + Hydroxylamine => H2O + Pyruvic oxime  (periplasm)
   Genes: none (spontaneous)

19. Pyruvic oxime dioxygenase
   O2 + Pyruvic oxime => Pyruvate + 2 H+ + Nitrite  (periplasm)
   Genes: G_QQV11639__46__1 [QQV11639.1]